Cardiolipin Biosynthesis CL(a-13:0/14:0/17:0/21:0) (SMP0675137)

Organism: Rattus norvegicus
Category: Metabolite Pathway / Metabolic
Propagated by homology from SMP0230589

Description:
Cardiolipin (CL) is an important component of the inner mitochondrial membrane where it constitutes about 20% of the total lipid composition. It is essential for the optimal function of numerous enzymes that are involved in mitochondrial energy metabolism (Wikipedia). Cardiolipin biosynthesis occurs mainly in the mitochondria, but there also exists an alternative synthesis route for CDP-diacylglycerol that takes place in the endoplasmic reticulum. This second route may supplement this pathway. All membrane-localized enzymes are coloured dark green in the image. First, dihydroxyacetone phosphate (or glycerone phosphate) from glycolysis is used by the cytosolic enzyme glycerol-3-phosphate dehydrogenase [NAD(+)] to synthesize sn-glycerol 3-phosphate. Second, the mitochondrial outer membrane enzyme glycerol-3-phosphate acyltransferase esterifies an acyl-group to the sn-1 position of sn-glycerol 3-phosphate to form 1-acyl-sn-glycerol 3-phosphate (lysophosphatidic acid or LPA). Third, the enzyme 1-acyl-sn-glycerol-3-phosphate acyltransferase converts LPA into phosphatidic acid (PA or 1,2-diacyl-sn-glycerol 3-phosphate) by esterifying an acyl-group to the sn-2 position of the glycerol backbone. PA is then transferred to the inner mitochondrial membrane to continue cardiolipin synthesis. Fourth, magnesium-dependent phosphatidate cytidylyltransferase catalyzes the conversion of PA into CDP-diacylglycerol. Fifth, CDP-diacylglycerol--glycerol-3-phosphate 3-phosphatidyltransferase synthesizes phosphatidylglycerophosphate (PGP). Sixth, phosphatidylglycerophosphatase and protein-tyrosine phosphatase dephosphorylates PGP to form phosphatidylglycerol (PG). Last, cardiolipin synthase catalyzes the synthesis of cardiolipin by transferring a phosphatidyl group from a second CDP-diacylglycerol to PG. It requires a divalent metal cation cofactor.

References:
PMID 15057822, PMID 22673903, PMID 15489334, PMID 15632090